EMBL GEMs Grimontia hollisae ATCC 33564: NAD Metabolism
Organism: Grimontia hollisae ATCC 33564
5 reactions and 3 genes.
The model file names no subsystems; reactions are grouped by the subsystem or pathway that their identifiers have in BiGG, VMH, KEGG or MetaCyc, so a group may be only a fragment of its pathway.

reaction | equation | compartment | EC | gene rule | PMID
Nicotinate-mononucleotide adenylyltransferase | ATP + Deamino-NAD+ + L-Glutamine + H2O => AMP + L-Glutamate + H+ + NAD+ + Diphosphate | cytosol | 6.3.5.1 | nadE [WP_005502496_1] | -
Nicotinamide ribonucleotide phosphohydrolase | H2O + NMN => Phosphate + N Ribosylnicotinamide C11H15N2O5 | cytosol | 3.1.3.5 | sucC [WP_005506323_1] | -
Purine nucleoside phosphorylase | Phosphate + N Ribosylnicotinamide C11H15N2O5 <=> H+ + Nicotinamide + Alpha-D-Ribose 1-phosphate | cytosol | 2.4.2.1 | deoD [WP_005504896_1] | -
Nucleotide phosphatase | H+ + Nicotinate + Alpha-D-Ribose 1-phosphate => Phosphate + Nicotinate D-ribonucleoside | cytosol | 2.4.2.1 | - | -
Nicotinate D-ribonucleotide synthase (ATP) | ATP + Nicotinate D-ribonucleoside => ADP + H+ + Nicotinate D-ribonucleotide | cytosol | 2.7.1.173 | sucC [WP_005506323_1] | -